One subsystem of Path2Models BMID000000140486, a genome-scale metabolic model of Legionella pneumophila (strain Lens): 6 reactions and 3 genes.
The model assigns no subsystems; reactions are grouped by the KEGG pathway of their KEGG reaction, so a group may be only a fragment of its pathway. Arrows are two-way because the pipeline did not curate directions.

reaction | equation | compartment | EC | gene rule | PMID
R05351 | H(+) + NADH(2-) + acetyl-CoA(4-) ⇌ CoA + oxirane + NAD(+) | intracellular | 1.1.1.- | lpl2176 | -
trans-3-Chloro-2-propene-1-ol:NAD+ oxidoreductase | H(+) + NADH(2-) + trans-3-Chloroallyl aldehyde ⇌ 3-chloroprop-2-en-1-ol + NAD(+) | intracellular | 1.1.1.1 | lpl2413 | -
cis-3-chloro-2-propene-1-ol:NAD+ oxidoreductase | H(+) + NADH(2-) + cis-3-Chloroallyl aldehyde ⇌ cis-3-chloroprop-2-en-1-ol + NAD(+) | intracellular | 1.1.1.1 | lpl2413 | -
Chloroacetaldehyde:NAD+ oxidoreductase | 2 H(+) + NADH(2-) + chloroacetate ⇌ chloroacetaldehyde + H2O + NAD(+) | intracellular | 1.2.1.-, 1.2.1.3 | lpl1304 | -
R05237 | H2O + trans-3-Chloroallyl aldehyde ⇌ 2 H(+) + 3-chloroacrylate | intracellular | 1.2.1.3 | lpl1304 | -
R05238 | H2O + cis-3-Chloroallyl aldehyde ⇌ 2 H(+) + cis-3-Chloroacrylic acid | intracellular | 1.2.1.3 | lpl1304 | -

Subsystem: Chloroalkane and chloroalkene degradation